Pyrimidine metabolism in Clostridium sp. CAG:169
Subsystem of 1262778.0 (lanl/friendlyNets), a genome-scale metabolic model of Clostridium sp. CAG:169. It holds 39 reactions and 25 genes.
The model file names no subsystems; reactions are grouped by the subsystem or pathway that their identifiers have in BiGG, VMH, KEGG or MetaCyc, so a group may be only a fragment of its pathway.

1. ATP:CMP phosphotransferase (rxn00364_c0), EC 2.7.4.14, 2.7.4.25
   ATP + CMP + H+ <=> ADP + CDP  (cytosol)
   Genes: CDA61696.1 or CDA63299.1 or CDA62002.1

2. 2'-Deoxycytidine diphosphate:oxidized-thioredoxin 2'-oxidoreductase (rxn06076_c0), EC 1.17.4.1
   CDP + trdrd => H2O + dCDP + trdox  (cytosol)

3. ATP:dCMP phosphotransferase (rxn01219_c0), EC 2.7.4.14, 2.7.4.25
   dCMP + ATP + H+ <=> dCDP + ADP  (cytosol)
   Genes: CDA61696.1 or CDA63299.1 or CDA62002.1

4. dCTP:cytidine 5'-phosphotransferase (rxn01705_c0), EC 2.7.1.48
   dCTP + Cytidine <=> CMP + H+ + dCDP  (cytosol)
   Genes: CDA62026.1

5. dCTP:uridine 5'-phosphotransferase (rxn01674_c0), EC 2.7.1.48
   Uridine + dCTP <=> H+ + UMP + dCDP  (cytosol)
   Genes: CDA62026.1

6. dATP:uridine 5'-phosphotransferase (rxn01129_c0), EC 2.7.1.48
   dATP + Uridine <=> UMP + dADP + H+  (cytosol)
   Genes: CDA62026.1

7. dGTP:uridine 5'-phosphotransferase (rxn01370_c0), EC 2.7.1.48
   dGTP + Uridine <=> H+ + UMP + dGDP  (cytosol)
   Genes: CDA62026.1

8. ATP:UMP phosphotransferase (rxn00119_c0), EC 2.7.4.14, 2.7.4.22, 2.7.4.4
   ATP + H+ + UMP <=> ADP + UDP  (cytosol)
   Genes: CDA61323.1

9. dUTP:uridine 5'-phosphotransferase (rxn01679_c0), EC 2.7.1.48
   Uridine + dUTP <=> H+ + UMP + dUDP  (cytosol)
   Genes: CDA62026.1

10. dUTP:cytidine 5'-phosphotransferase (rxn01706_c0), EC 2.7.1.48
   dUTP + Cytidine <=> dUDP + CMP + H+  (cytosol)
   Genes: CDA62026.1

11. ATP:dUMP phosphotransferase (rxn01517_c0), EC 2.7.4.4, 2.7.4.9
   ATP + H+ + dUMP <=> ADP + dUDP  (cytosol)
   Genes: CDA61949.1

12. dGTP:cytidine 5'-phosphotransferase (rxn01510_c0), EC 2.7.1.48
   dGTP + Cytidine <=> CMP + H+ + dGDP  (cytosol)
   Genes: CDA62026.1

13. dATP:cytidine 5'-phosphotransferase (rxn01128_c0), EC 2.7.1.48
   dATP + Cytidine <=> CMP + H+ + dADP  (cytosol)
   Genes: CDA62026.1

14. NADPH:oxidized-thioredoxin oxidoreductase (rxn05289_c0), EC 1.6.4.5, 1.8.1.9
   NADPH + H+ + trdox <=> NADP + trdrd  (cytosol)
   Genes: CDA62366.1

15. 2'-Deoxyuridine 5'-triphosphate:oxydized-thioredoxin 2'-oxidoreductase (rxn05235_c0), EC 1.17.4.2
   trdrd + CTP => trdox + H2O + dCTP  (cytosol)
   Genes: CDA61866.1 or CDA61865.1 or CDA61198.1

16. 2'-Deoxyuridine 5'-triphosphate:oxydized-thioredoxin 2'-oxidoreductase (rxn05236_c0), EC 1.17.4.2
   UTP + trdrd => H2O + dUTP + trdox  (cytosol)
   Genes: CDA61866.1 or CDA61865.1 or CDA61198.1

17. dUTP nucleotidohydrolase (rxn01519_c0), EC 3.6.1.19, 3.6.1.23
   H2O + dUTP => PPi + 2 H+ + dUMP  (cytosol)
   Genes: CDA63220.1

18. ATP:CDP phosphotransferase (rxn00409_c0), EC 2.7.4.6
   ATP + CDP => ADP + CTP  (cytosol)

19. CTP diphosphohydrolase (diphosphate-forming) (rxn00367_c0), EC 3.6.1.-, 3.6.1.65, 3.6.1.8
   H2O + CTP => PPi + CMP + 2 H+  (cytosol)
   Genes: CDA62219.1

20. dCMP aminohydrolase (rxn01217_c0), EC 3.5.4.12
   H2O + H+ + dCMP => dUMP + NH3  (cytosol)
   Genes: CDA62060.1

21. (S)-Dihydroorotate amidohydrolase (rxn01465_c0), EC 3.5.2.3
   S-Dihydroorotate + H2O <=> N-Carbamoyl-L-aspartate + H+  (cytosol)
   Genes: CDA61437.1

22. thymidine:phosphate deoxy-alpha-D-ribosyltransferase (rxn01146_c0), EC 2.4.2.2, 2.4.2.4
   Thymidine + Phosphate <=> Thymine + deoxyribose-1-phosphate  (cytosol)
   Genes: CDA62988.1

23. deoxyuridine:orthophosphate 2-deoxy-D-ribosyltransferase (rxn01799_c0), EC 2.4.2.1, 2.4.2.23, 2.4.2.3
   Phosphate + Deoxyuridine <=> Uracil + deoxyribose-1-phosphate  (cytosol)
   Genes: CDA62988.1 or CDA62058.1

24. UMP:diphosphate phospho-alpha-D-ribosyltransferase (rxn00711_c0), EC 2.4.2.9
   Uracil + PRPP => PPi + H+ + UMP  (cytosol)
   Genes: CDA61438.1 and CDA60953.1

25. Uridine:phosphate alpha-D-ribosyltransferase (rxn01366_c0), EC 2.4.2.2, 2.4.2.3
   Phosphate + Uridine <=> Uracil + Ribose 1-phosphate  (cytosol)
   Genes: CDA62988.1

26. Cytidine:orthophosphate alpha-D-ribosyltransferase (rxn01648_c0), EC 2.4.2.2
   Phosphate + Cytidine <=> Cytosine + Ribose 1-phosphate  (cytosol)
   Genes: CDA62988.1

27. dTTP:cytidine 5'-phosphotransferase (rxn01515_c0), EC 2.7.1.48
   TTP + Cytidine => CMP + H+ + dTDP  (cytosol)
   Genes: CDA62026.1

28. ATP:dTMP phosphotransferase (rxn01513_c0), EC 2.7.4.12, 2.7.4.13, 2.7.4.9
   dTMP + ATP + H+ <=> ADP + dTDP  (cytosol)
   Genes: CDA61949.1

29. hydrogen-carbonate:L-glutamine amido-ligase (ADP-forming, carbamate-phosphorylating) (rxn00414_c0), EC 6.3.5.5
   H2O + 2 ATP + L-Glutamine + H2CO3 => 2 ADP + Phosphate + L-Glutamate + 2 H+ + Carbamoylphosphate  (cytosol)
   Genes: CDA61409.1 and CDA61408.1

30. Carbamoyl-phosphate:L-aspartate carbamoyltransferase (rxn01018_c0), EC 2.1.3.2
   Carbamoylphosphate + L-Aspartate => Phosphate + H+ + N-Carbamoyl-L-aspartate  (cytosol)
   Genes: CDA61037.1

31. (S)-dihydroorotate:NAD+ oxidoreductase (rxn01361_c0), EC 1.3.1.14, 1.3.3.2
   NAD + S-Dihydroorotate <=> NADH + H+ + Orotate  (cytosol)
   Genes: CDA62175.1 or CDA62174.1

32. Orotidine-5'-phosphate:diphosphate phospho-alpha-D-ribosyl-transferase (rxn01362_c0), EC 2.4.2.10
   Orotate + PRPP => Orotidylic acid + PPi + H+  (cytosol)
   Genes: CDA61491.1

33. Deoxycytidine aminohydrolase (rxn01800_c0), EC 3.5.4.14, 3.5.4.5
   Deoxycytidine + H2O + H+ => Deoxyuridine + NH3  (cytosol)
   Genes: CDA62056.1

34. Cytidine aminohydrolase (rxn01368_c0), EC 3.5.4.5
   H2O + H+ + Cytidine => NH3 + Uridine  (cytosol)
   Genes: CDA62056.1

35. dTTP:uridine 5'-phosphotransferase (rxn01516_c0), EC 2.7.1.48
   TTP + Uridine => dTDP + H+ + UMP  (cytosol)
   Genes: CDA62026.1

36. UTP:uridine 5'-phosphotransferase (rxn00712_c0), EC 2.7.1.48
   UTP + Uridine => UDP + H+ + UMP  (cytosol)
   Genes: CDA62026.1

37. ATP:UDP phosphotransferase (rxn00117_c0), EC 2.7.4.6
   ATP + UDP => ADP + UTP  (cytosol)

38. Uridine triphosphate pyrophosphohydrolase (rxn00463_c0), EC 3.6.1.19, 3.6.1.8
   H2O + UTP => PPi + 2 H+ + UMP  (cytosol)
   Genes: CDA62219.1

39. UTP:ammonia ligase(ADP-forming) (rxn00410_c0), EC 6.3.4.2
   ATP + NH3 + UTP => ADP + Phosphate + CTP + 2 H+  (cytosol)